Nucleotide interconversion in Streptococcus pneumoniae GA47179
Subsystem of AGORA2 Streptococcus pneumoniae GA47179, a genome-scale metabolic model of Streptococcus pneumoniae GA47179, version 2.01. It holds 54 reactions and 25 genes.

1. Adenylate Kinase, EC 2.7.4.3
   AMP + ATP <=> 2 ADP  (cytosol)
   Genes: 760829.3.199_17.peg

2. adenylate kinase (Inorganic triphosphate), EC 2.7.4.3
   AMP + triphosphate(5-) <=> ADP + Diphosphate  (cytosol)
   Genes: CN31_RS04110

3. Adentylate Kinase (GTP), EC 2.7.4.10, 2.7.4.4
   AMP + GTP <=> ADP + GDP  (cytosol)
   Genes: 760829.3.199_17.peg

4. Adenylate Cyclase, EC 4.6.1.1
   ATP => 3,5-cyclic AMP(1-) + Diphosphate  (cytosol)
   Genes: CN31_RS07985 or CN31_RS07985

5. ADPribose Diphosphatase, EC 3.6.1.13
   ADPribose + H2O => AMP + 2 H+ + alpha-D-Ribose 5-phosphate  (cytosol)
   Genes: CN31_RS07485

6. 3, 5-Bisphosphate Nucleotidase, EC 3.1.3.7, 3.1.3.97
   H2O + adenosine 3,5-bismonophosphate(4-) => AMP + phosphate  (cytosol)

7. ATPcytidine 5-Phosphotransferase, EC 2.7.1.213, 2.7.1.48
   ATP + Cytidine => ADP + CMP + H+  (cytosol)
   Genes: CN31_RS08420

8. cytidine kinase (GTP), EC 2.7.1.213, 2.7.1.48
   Cytidine + GTP => CMP + GDP + H+  (cytosol)
   Genes: CN31_RS08420

9. Cytidylate Kinase (CMP), EC 2.7.4.14, 2.7.4.25
   ATP + CMP <=> ADP + CDP  (cytosol)
   Genes: CN31_RS10420

10. adenylate kinase (CTP)
   AMP + CTP <=> ADP + CDP  (cytosol)
   Genes: 760829.3.199_17.peg

11. Nucleoside-Diphosphate Kinase (ATP:CDP), EC 2.7.4.6
   ATP + CDP <=> ADP + CTP  (cytosol)
   Genes: CN31_RS12270

12. ribonucleoside-triphosphate reductase (CTP), EC 1.17.4.2
   CTP + Reduced thioredoxin => dCTP + H2O + Oxidized thioredoxin  (cytosol)
   Genes: CN31_RS03975

13. adenylate kinase (dCTP)
   AMP + dCTP <=> ADP + dCDP  (cytosol)
   Genes: 760829.3.199_17.peg

14. Cytidylate Kinase (dCMP), EC 2.7.4.13, 2.7.4.14, 2.7.4.25
   ATP + dCMP <=> ADP + dCDP  (cytosol)
   Genes: CN31_RS10420

15. Nucleoside-Diphosphate Kinase (ATP:dCDP), EC 2.7.4.6
   ATP + dCDP <=> ADP + dCTP  (cytosol)
   Genes: CN31_RS12270

16. Ribonucleoside-Diphosphate Reductase (CDP), EC 1.17.4.1
   CDP + Reduced thioredoxin => dCDP + H2O + Oxidized thioredoxin  (cytosol)
   Genes: CN31_RS08300 and CN31_RS08295 and CN31_RS03840

17. Deoxyguanylate Kinase (dGMP:ATP), EC 2.7.4.12, 2.7.4.13, 2.7.4.8
   ATP + dGMP <=> ADP + dGDP  (cytosol)
   Genes: CN31_RS11030

18. adenylate kinase (dGTP)
   AMP + dGTP <=> ADP + dGDP  (cytosol)
   Genes: 760829.3.199_17.peg

19. Nucleoside-Diphosphate Kinase (ATP:dGDP), EC 2.7.4.6
   ATP + dGDP <=> ADP + dGTP  (cytosol)
   Genes: CN31_RS12270

20. Deoxyuridine Kinase (ATP:Deoxyuridine), EC 2.7.1.145, 2.7.1.21
   ATP + Deoxyuridine => ADP + dUMP + H+  (cytosol)
   Genes: CN31_RS07630

21. Thymidylate Synthase, EC 2.1.1.45
   dUMP + 5,10-Methylenetetrahydrofolate => 7,8-Dihydrofolate + dTMP  (cytosol)
   Genes: 760829.3.597_20.peg

22. DTMP Kinase, EC 2.7.4.12, 2.7.4.13, 2.7.4.9
   ATP + dTMP => ADP + dTDP  (cytosol)
   Genes: CN31_RS07230

23. adenylate kinase (dTTP)
   AMP + dTTP <=> ADP + dTDP  (cytosol)
   Genes: 760829.3.199_17.peg

24. Nucleoside-Diphosphate Kinase (ATP:dTDP), EC 2.7.4.6
   ATP + dTDP <=> ADP + dTTP  (cytosol)
   Genes: CN31_RS12270

25. Deoxyuridine Phosphorylase, EC 2.4.2.1, 2.4.2.2, 2.4.2.3, 2.4.2.4
   Deoxyuridine + phosphate <=> 2-Deoxy-D-ribose 1-phosphate + uracil  (cytosol)
   Genes: (CN31_RS06710 or CN31_RS06730) or CN31_RS06760

26. Nucleoside-Diphosphate Kinase (ATP:GDP), EC 2.7.4.6
   ATP + GDP <=> ADP + GTP  (cytosol)
   Genes: CN31_RS12270

27. Nucleoside-Diphosphate Kinase (ATP:UDP), EC 2.7.4.6
   ATP + UDP <=> ADP + UTP  (cytosol)
   Genes: 760829.3.1850_16.peg

28. CTP Synthase (NH3), EC 6.3.4.2
   ATP + Ammonium + UTP => ADP + CTP + 2 H+ + phosphate  (cytosol)
   Genes: CN31_RS05230

29. UTPcytidine 5-phosphotransferase, EC 2.7.1.48
   Cytidine + UTP => CMP + H+ + UDP  (cytosol)
   Genes: CN31_RS08420

30. ribonucleoside-triphosphate reductase (UTP), EC 1.17.4.2
   Reduced thioredoxin + UTP => dUTP + H2O + Oxidized thioredoxin  (cytosol)
   Genes: CN31_RS03975

31. adenylate kinase (dUTP)
   AMP + dUTP <=> ADP + dUDP  (cytosol)
   Genes: 760829.3.199_17.peg

32. Nucleoside-Diphosphate Kinase (ATP:dUDP), EC 2.7.4.6
   ATP + dUDP <=> ADP + dUTP  (cytosol)
   Genes: CN31_RS12270

33. Uridine triphosphate:AMP phosphotransferase, EC 2.7.4.10
   AMP + UTP <=> ADP + UDP  (cytosol)
   Genes: 760829.3.199_17.peg

34. guanosine-3,5-bis(diphosphate) 3-diphosphatase, EC 3.1.7.2
   H2O + Guanosine 3,5-bis(diphosphate) => GDP + Diphosphate  (cytosol)
   Genes: CN31_RS12910

35. Purine-Nucleoside Phosphorylase (Adenosine), EC 2.4.2.1
   Adenosine + phosphate <=> Adenine + alpha-D-Ribose 1-phosphate  (cytosol)
   Genes: CN31_RS06710 or CN31_RS06730

36. Purine-Nucleoside Phosphorylase (Xanthosine), EC 2.4.2.-, 2.4.2.1
   phosphate + xanthosine <=> alpha-D-Ribose 1-phosphate + Xanthine  (cytosol)
   Genes: CN31_RS06710 or CN31_RS06730

37. Ribonucleoside-Diphosphate Reductase (ADP), EC 1.17.4.1
   ADP + Reduced thioredoxin => dADP + H2O + Oxidized thioredoxin  (cytosol)
   Genes: CN31_RS03840 and CN31_RS08300 and CN31_RS08295

38. adenylate kinase (dATP)
   AMP + dATP <=> ADP + dADP  (cytosol)
   Genes: 760829.3.199_17.peg

39. guanylate kinase (GMPdATP), EC 2.7.4.8
   dATP + GMP <=> dADP + GDP  (cytosol)
   Genes: CN31_RS11030

40. Nucleoside-Diphosphate Kinase (ATP:dADP), EC 2.7.4.6
   ATP + dADP <=> ADP + dATP  (cytosol)
   Genes: CN31_RS12270

41. ATP:AMP Phosphotransferase Ec:2.7.4.11
   ATP + dAMP(2-) <=> ADP + dADP  (cytosol)
   Genes: CN31_RS04110

42. Ribonucleoside-Diphosphate Reductase (GDP), EC 1.17.4.1
   GDP + Reduced thioredoxin => dGDP + H2O + Oxidized thioredoxin  (cytosol)
   Genes: CN31_RS03840 and CN31_RS08295 and CN31_RS08300

43. Ribonucleoside-Diphosphate Reductase (UDP), EC 1.17.4.1
   Reduced thioredoxin + UDP => dUDP + H2O + Oxidized thioredoxin  (cytosol)
   Genes: CN31_RS08300 and CN31_RS08295 and CN31_RS03840

44. ribonucleoside-triphosphate reductase (ATP), EC 1.17.4.2
   ATP + Reduced thioredoxin => dATP + H2O + Oxidized thioredoxin  (cytosol)
   Genes: CN31_RS03975

45. ribonucleoside-triphosphate reductase (GTP), EC 1.17.4.2
   GTP + Reduced thioredoxin => dGTP + H2O + Oxidized thioredoxin  (cytosol)
   Genes: CN31_RS03975

46. Thymidine Kinase (ATP:Thymidine), EC 2.7.1.145, 2.7.1.21
   ATP + Thymidine => ADP + dTMP + H+  (cytosol)
   Genes: CN31_RS07630

47. UMP Kinase, EC 2.7.4.14, 2.7.4.22, 2.7.4.4
   ATP + UMP <=> ADP + UDP  (cytosol)

48. Adenylosuccinate Synthase, EC 6.3.4.4
   L-aspartate + GTP + IMP => N6-(1,2-Dicarboxyethyl)-AMP + GDP + 2 H+ + phosphate  (cytosol)
   Genes: 760829.3.5.peg

49. ITPcytidine 5-phosphotransferase, EC 2.7.4.14
   Cytidine + ITP(3-) => CMP + H+ + IDP(3-)  (cytosol)
   Genes: CN31_RS10420

50. Nucleoside-Diphosphate Kinase (ATP:IDP), EC 2.7.4.6
   ATP + IDP(3-) <=> ADP + ITP(3-)  (cytosol)
   Genes: CN31_RS12270

51. Guanylate Kinase (GMP:ATP), EC 2.7.4.8
   ATP + GMP <=> ADP + GDP  (cytosol)
   Genes: CN31_RS11030

52. GMP Reductase, EC 1.7.1.7
   GMP + 2 H+ + NADPH => IMP + NADP+ + Ammonium  (cytosol)
   Genes: 760829.3.1117.peg

53. IMP Dehydrogenase, EC 1.1.1.205
   H2O + IMP + NAD+ => H+ + NADH + Xanthosine 5-phosphate  (cytosol)
   Genes: 760829.3.1346_19.peg

54. GMP Synthase, EC 6.3.5.2
   ATP + L-glutamine + H2O + Xanthosine 5-phosphate => AMP + L-glutamate + GMP + 2 H+ + Diphosphate  (cytosol)
   Genes: 760829.3.2134_17.peg

Genes: 760829.3.199_17.peg, CN31_RS04110, CN31_RS07985, CN31_RS07485, 760829.3.5.peg, CN31_RS05230, CN31_RS08420, CN31_RS10420, CN31_RS11030, CN31_RS07230, CN31_RS07630, CN31_RS06710, CN31_RS06730, CN31_RS06760, 760829.3.1117.peg, 760829.3.2134_17.peg, 760829.3.1346_19.peg, CN31_RS12270, 760829.3.1850_16.peg, CN31_RS12910, CN31_RS03840, CN31_RS08300, CN31_RS08295, CN31_RS03975, 760829.3.597_20.peg